carveme_model (zimmmermann-kogadeeva-group/GEMsembler): Nucleotide Salvage Pathway
Organism: an organism or community that the file does not name
88 reactions and 59 genes.
The model file names no subsystems; reactions are grouped by the subsystem or pathway that their identifiers have in BiGG, VMH, KEGG or MetaCyc, so a group may be only a fragment of its pathway.

1. Adenylate kinase, EC 2.7.4.3
   AMP + ATP <-> 2 ADP  (cytosol)
   Genes: WP_003644093.1

2. Adentylate kinase (GTP), EC 2.7.4.10, 2.7.4.4
   AMP + GTP <-> ADP + GDP  (cytosol)
   Genes: WP_003644093.1

3. Adenylate cyclase, EC 4.6.1.1
   ATP -> CAMP + Diphosphate  (cytosol)
   Genes: WP_011101433.1

4. 3',5'-cyclic-nucleotide phosphodiesterase, EC 3.1.4.17, 3.1.4.53
   CAMP + H2O -> AMP + H+  (cytosol)
   Genes: WP_003642475.1 or WP_003643965.1 or WP_011101018.1

5. ADPribose diphosphatase, EC 3.6.1.13
   ADPribose + H2O -> AMP + 2 H+ + Alpha-D-Ribose 5-phosphate  (cytosol)
   Genes: WP_003644606.1 or WP_003645055.1 or WP_011100891.1 or WP_011101012.1

6. ATP amine hydrolysis (spontaneous), EC 3.5.4.17, 3.5.4.18
   ATP + H2O + H+ -> ITP + Ammonium  (cytosol)
   Genes: none (spontaneous)

7. Adentylate kinase (ITP)
   AMP + ITP <-> ADP + IDP  (cytosol)
   Genes: WP_003644093.1

8. Nucleoside-triphosphatase (ITP), EC 3.6.1.5
   H2O + ITP -> H+ + IDP + Phosphate  (cytosol)
   Genes: WP_011101507.1

9. Nucleoside triphosphate pyrophosphorylase (itp), EC 3.6.1.-, 3.6.1.8, 3.6.1.9
   H2O + ITP -> H+ + IMP + Diphosphate  (cytosol)
   Genes: WP_003643483.1

10. Cytosine deaminase, EC 3.5.4.1
   Cytosine + H2O + H+ -> Ammonium + Uracil  (cytosol)
   Genes: WP_003640954.1

11. Deoxyuridine phosphorylase, EC 2.4.2.1, 2.4.2.2, 2.4.2.3, 2.4.2.4
   Deoxyuridine + Phosphate <-> 2-Deoxy-D-ribose 1-phosphate + Uracil  (cytosol)
   Genes: WP_011100895.1

12. Purine-nucleoside phosphorylase (Deoxyadenosine), EC 2.4.2.1
   Deoxyadenosine + Phosphate <-> 2-Deoxy-D-ribose 1-phosphate + Adenine  (cytosol)
   Genes: WP_011100895.1

13. Purine-nucleoside phosphorylase (Deoxyguanosine), EC 2.4.2.1, 2.4.2.4
   Deoxyguanosine + Phosphate <-> 2-Deoxy-D-ribose 1-phosphate + Guanine  (cytosol)
   Genes: WP_011100895.1

14. Purine-nucleoside phosphorylase (Deoxyinosine), EC 2.4.2.1, 2.4.2.4
   Deoxyinosine + Phosphate <-> 2-Deoxy-D-ribose 1-phosphate + Hypoxanthine  (cytosol)
   Genes: WP_011100895.1

15. Hypoxanthine phosphoribosyltransferase (Hypoxanthine), EC 2.4.2.8
   Hypoxanthine + 5-Phospho-alpha-D-ribose 1-diphosphate -> IMP + Diphosphate  (cytosol)
   Genes: WP_003642086.1

16. Purine-nucleoside phosphorylase (Inosine), EC 2.4.2.1, 2.4.2.15
   Inosine + Phosphate <-> Hypoxanthine + Alpha-D-Ribose 1-phosphate  (cytosol)
   Genes: WP_011100895.1

17. Purine-nucleoside phosphorylase (Adenosine), EC 2.4.2.1
   Adenosine + Phosphate <-> Adenine + Alpha-D-Ribose 1-phosphate  (cytosol)
   Genes: WP_011100895.1

18. Adenine deaminase, EC 3.5.4.2
   Adenine + H2O + H+ -> Hypoxanthine + Ammonium  (cytosol)
   Genes: WP_011102113.1

19. Adenine phosphoribosyltransferase, EC 2.4.2.7, 2.4.2.8
   Adenine + 5-Phospho-alpha-D-ribose 1-diphosphate -> AMP + Diphosphate  (cytosol)
   Genes: WP_003640768.1 or WP_003642030.1 or WP_003644211.1

20. Purine-nucleoside phosphorylase (Guanosine), EC 2.4.2.1, 2.4.2.15
   Guanosine + Phosphate <-> Guanine + Alpha-D-Ribose 1-phosphate  (cytosol)
   Genes: WP_011100895.1

21. Guanine deaminase, EC 3.5.4.3
   Guanine + H2O + H+ -> Ammonium + Xanthine  (cytosol)
   Genes: WP_011102291.1

22. Purine-nucleoside phosphorylase (Xanthosine), EC 2.4.2.-, 2.4.2.1
   Phosphate + Xanthosine <-> Alpha-D-Ribose 1-phosphate + Xanthine  (cytosol)
   Genes: WP_011100895.1

23. Pyrimidine-nucleoside phosphorylase (uracil), EC 2.4.2.2, 2.4.2.3
   Phosphate + Uridine <-> Alpha-D-Ribose 1-phosphate + Uracil  (cytosol)
   Genes: WP_011100895.1

24. Uracil phosphoribosyltransferase, EC 2.4.2.9
   5-Phospho-alpha-D-ribose 1-diphosphate + Uracil -> Diphosphate + UMP  (cytosol)
   Genes: WP_003639227.1 or WP_003639428.1 or WP_003644388.1

25. 5'-nucleotidase (UMP), EC 3.1.3.5
   H2O + UMP -> Phosphate + Uridine  (cytosol)
   Genes: WP_003640740.1 or WP_011101948.1 or WP_011102148.1

26. Uridine kinase  ATPUridine, EC 2.7.1.213, 2.7.1.48
   ATP + Uridine -> ADP + H+ + UMP  (cytosol)
   Genes: WP_003640313.1

27. UMP kinase, EC 2.7.4.14, 2.7.4.22, 2.7.4.4
   ATP + UMP <-> ADP + UDP  (cytosol)
   Genes: WP_003640590.1 or WP_003640737.1

28. Uridine kinase (GTP:Uridine), EC 2.7.1.48
   GTP + Uridine -> GDP + H+ + UMP  (cytosol)
   Genes: WP_003640313.1

29. Xanthine phosphoribosyltransferase, EC 2.4.2.22, 2.4.2.8
   5-Phospho-alpha-D-ribose 1-diphosphate + Xanthine -> Diphosphate + Xanthosine 5'-phosphate  (cytosol)
   Genes: WP_003641335.1

30. 5'-nucleotidase (XMP), EC 3.1.3.5
   H2O + Xanthosine 5'-phosphate -> Phosphate + Xanthosine  (cytosol)
   Genes: WP_011102148.1

31. Xanthosine hydrolase, EC 3.2.2.1
   H2O + Xanthosine -> D-Ribose + Xanthine  (cytosol)
   Genes: WP_011100977.1 or WP_011101926.1

32. Guanine phosphoribosyltransferase, EC 2.4.2.22, 2.4.2.7, 2.4.2.8
   Guanine + 5-Phospho-alpha-D-ribose 1-diphosphate -> GMP + Diphosphate  (cytosol)
   Genes: WP_003642086.1 or WP_003644211.1

33. Guanylate kinase (GMP:ATP), EC 2.7.4.8
   ATP + GMP <-> ADP + GDP  (cytosol)
   Genes: WP_003640361.1 or WP_011101185.1

34. 5'-nucleotidase (GMP), EC 3.1.3.5
   GMP + H2O -> Guanosine + Phosphate  (cytosol)
   Genes: WP_011102148.1

35. Cytidylate kinase (CMP), EC 2.7.4.14, 2.7.4.25
   ATP + CMP <-> ADP + CDP  (cytosol)
   Genes: WP_003640590.1

36. Nucleoside-diphosphate kinase (ATP:CDP), EC 2.7.4.6
   ATP + CDP <-> ADP + CTP  (cytosol)
   Genes: WP_011100930.1

37. Nucleoside-triphosphatase (CTP), EC 3.6.1.15, 3.6.1.5
   CTP + H2O -> CDP + H+ + Phosphate  (cytosol)
   Genes: WP_011101507.1

38. Ribonucleoside-diphosphate reductase (CDP), EC 1.17.4.1
   CDP + Reduced thioredoxin -> DCDP + H2O + Oxidized thioredoxin  (cytosol)
   Genes: WP_003641528.1 or WP_003642657.1 or WP_003643543.1 or (WP_003640950.1 and WP_003643938.1)

39. Cytidylate kinase (dCMP), EC 2.7.4.13, 2.7.4.14, 2.7.4.25
   ATP + DCMP <-> ADP + DCDP  (cytosol)
   Genes: WP_003640590.1

40. Nucleoside-diphosphate kinase (ATP:dCDP), EC 2.7.4.6
   ATP + DCDP <-> ADP + DCTP  (cytosol)
   Genes: WP_011100930.1

41. Nucleoside triphosphate pyrophosphorylase (dctp), EC 3.6.1.12, 3.6.1.65, 3.6.1.9
   DCTP + H2O -> DCMP + H+ + Diphosphate  (cytosol)
   Genes: WP_011101012.1

42. 5'-nucleotidase (dCMP), EC 3.1.3.5, 3.1.3.89
   DCMP + H2O -> Deoxycytidine + Phosphate  (cytosol)
   Genes: WP_011102148.1

43. Nucleoside triphosphate pyrophosphorylase (ctp), EC 3.6.1.65, 3.6.1.8, 3.6.1.9
   CTP + H2O -> CMP + H+ + Diphosphate  (cytosol)
   Genes: WP_011101012.1

44. Ribonucleoside triphosphate reductase  CTP, EC 1.17.4.2
   CTP + Reduced thioredoxin -> DCTP + H2O + Oxidized thioredoxin  (cytosol)
   Genes: WP_003642628.1 or WP_003644787.1 or WP_003644788.1

45. Ribonucleoside-triphosphate reductase (CTP) (flavodoxin)
   CTP + Flavodoxin (reduced) - obsolete -> DCTP + Flavodoxin (oxidized) - obsolete + H2O  (cytosol)
   Genes: WP_003642531.1 or WP_011101423.1

46. Deoxyadenylate kinase, EC 2.7.4.11, 2.7.4.13, 2.7.4.3
   ATP + DAMP <-> ADP + DADP  (cytosol)
   Genes: WP_003644093.1

47. Nucleoside-diphosphate kinase (ATP:dADP), EC 2.7.4.6
   ATP + DADP <-> ADP + DATP  (cytosol)
   Genes: WP_011100930.1

48. DATP amine hydrolysis (spontaneous)
   DATP + H2O + H+ -> DITP(4-) + Ammonium  (cytosol)
   Genes: none (spontaneous)

49. Nucleoside triphosphate pyrophosphorylase (ditp), EC 3.6.1.-, 3.6.1.66
   DITP(4-) + H2O -> DIMP C10H12N4O7P + H+ + Diphosphate  (cytosol)
   Genes: WP_003641531.1 or WP_003643483.1

50. 5'-nucleotidase (dIMP)
   DIMP C10H12N4O7P + H2O -> Deoxyinosine + Phosphate  (cytosol)

51. GTP amine hydrolysis (spontaneous)
   GTP + H2O + H+ -> Ammonium + XTP  (cytosol)
   Genes: none (spontaneous)

52. Nucleoside triphosphate pyrophosphorylase (xtp), EC 3.6.1.-, 3.6.1.66
   H2O + XTP -> H+ + Diphosphate + Xanthosine 5'-phosphate  (cytosol)
   Genes: WP_003641531.1 or WP_003643483.1

53. Guanylate cyclase, EC 4.6.1.1, 4.6.1.2
   GTP -> 3',5'-Cyclic GMP + Diphosphate  (cytosol)
   Genes: WP_003642201.1 or WP_011102009.1

54. 3',5'-cyclic-nucleotide phosphodiesterase, EC 3.1.4.17, 3.1.4.35
   3',5'-Cyclic GMP + H2O -> GMP + H+  (cytosol)
   Genes: WP_003642201.1 or WP_003642475.1 or WP_003643965.1 or WP_011101018.1

55. Nucleoside-diphosphate kinase (ATP:GDP), EC 2.7.4.6
   ATP + GDP <-> ADP + GTP  (cytosol)
   Genes: WP_011100930.1

56. Nucleoside-diphosphate kinase (ATP:UDP), EC 2.7.4.6
   ATP + UDP <-> ADP + UTP  (cytosol)
   Genes: WP_011100930.1

57. Ribonucleoside triphosphate reductase  UTP, EC 1.17.4.2
   Reduced thioredoxin + UTP -> DUTP + H2O + Oxidized thioredoxin  (cytosol)
   Genes: WP_003642628.1 or WP_003644787.1 or WP_003644788.1

58. DUTP diphosphatase, EC 3.6.1.-, 3.6.1.23, 3.6.1.9
   DUTP + H2O -> DUMP + H+ + Diphosphate  (cytosol)
   Genes: WP_011101073.1

59. 5'-nucleotidase (dUMP), EC 3.1.3.5, 3.1.3.89
   DUMP + H2O -> Deoxyuridine + Phosphate  (cytosol)
   Genes: WP_003640740.1 or WP_011101948.1

60. Deoxyuridine kinase (ATP:Deoxyuridine), EC 2.7.1.145, 2.7.1.21
   ATP + Deoxyuridine -> ADP + DUMP + H+  (cytosol)
   Genes: WP_003644660.1

61. Thymidylate synthase, EC 2.1.1.45
   DUMP + 5,10-Methylenetetrahydrofolate -> 7,8-Dihydrofolate + DTMP  (cytosol)
   Genes: WP_003640579.1

62. DTMP kinase, EC 2.7.4.12, 2.7.4.13, 2.7.4.9
   ATP + DTMP <-> ADP + DTDP  (cytosol)
   Genes: WP_011101140.1

63. Nucleoside-diphosphate kinase (ATP:dTDP), EC 2.7.4.6
   ATP + DTDP <-> ADP + DTTP  (cytosol)
   Genes: WP_011100930.1

64. 5'-nucleotidase (dTMP), EC 3.1.3.35, 3.1.3.5, 3.1.3.89
   DTMP + H2O -> Phosphate + Thymidine  (cytosol)
   Genes: WP_003640740.1 or WP_011101948.1 or WP_011102148.1

65. Thymidine kinase (ATP:thymidine), EC 2.7.1.145, 2.7.1.21
   ATP + Thymidine -> ADP + DTMP + H+  (cytosol)
   Genes: WP_003644660.1

66. Uridylate kinase (dUMP), EC 2.7.4.13, 2.7.4.4, 2.7.4.9
   ATP + DUMP <-> ADP + DUDP  (cytosol)
   Genes: WP_003640737.1 or WP_003641976.1

67. Nucleoside-diphosphate kinase (ATP:dUDP), EC 2.7.4.6
   ATP + DUDP <-> ADP + DUTP  (cytosol)
   Genes: WP_011100930.1

68. Ribonucleoside-triphosphate reductase (UTP) (flavodoxin)
   Flavodoxin (reduced) - obsolete + UTP -> DUTP + Flavodoxin (oxidized) - obsolete + H2O  (cytosol)
   Genes: WP_003642531.1 or WP_011101423.1

69. Nicotinate-nucleotide adenylyltransferase, EC 2.7.7.1, 2.7.7.18
   ATP + H+ + Nicotinate D-ribonucleotide <-> Deamino-NAD+ + Diphosphate  (cytosol)
   Genes: WP_003640290.1

70. 5'-nucleotidase (CMP), EC 3.1.3.5, 3.1.3.91
   CMP + H2O -> Cytidine + Phosphate  (cytosol)
   Genes: WP_011102148.1

71. ATP:cytidine 5'-phosphotransferase, EC 2.7.1.213, 2.7.1.48
   ATP + Cytidine -> ADP + CMP + H+  (cytosol)
   Genes: WP_003640313.1

72. Cytidine kinase (GTP), EC 2.7.1.213, 2.7.1.48
   Cytidine + GTP -> CMP + GDP + H+  (cytosol)
   Genes: WP_003640313.1

73. 5'-nucleotidase (AMP), EC 3.1.3.5
   AMP + H2O -> Adenosine + Phosphate  (cytosol)
   Genes: WP_011102148.1

74. Adenosine deaminase, EC 3.5.4.4
   Adenosine + H2O + H+ -> Inosine + Ammonium  (cytosol)
   Genes: WP_003640954.1

75. Inosine hydrolase, EC 3.2.2.1, 3.2.2.2, 3.2.2.8
   H2O + Inosine -> Hypoxanthine + D-Ribose  (cytosol)
   Genes: WP_011100977.1 or WP_011101926.1

76. Nucleoside-triphosphatase (GTP), EC 3.6.1.15, 3.6.1.5, 3.6.5.1, 3.6.5.2, 3.6.5.3, 3.6.5.4, 3.6.5.5, 3.6.5.6
   GTP + H2O -> GDP + H+ + Phosphate  (cytosol)
   Genes: WP_003641141.1 or WP_003645499.1 or WP_011101507.1 or WP_011101641.1 or (WP_003640798.1 and WP_003645499.1 and WP_011100870.1)

77. Nucleoside triphosphate pyrophosphorylase (gtp), EC 3.6.1.-, 3.6.1.8, 3.6.1.9
   GTP + H2O -> GMP + H+ + Diphosphate  (cytosol)
   Genes: WP_060683810.1

78. Ribonucleoside-diphosphate reductase (ADP), EC 1.17.4.1
   ADP + Reduced thioredoxin -> DADP + H2O + Oxidized thioredoxin  (cytosol)
   Genes: WP_003641528.1 or WP_003642657.1 or WP_003643543.1 or (WP_003640950.1 and WP_003643938.1)

79. Ribonucleoside-diphosphate reductase (GDP), EC 1.17.4.1
   GDP + Reduced thioredoxin -> DGDP + H2O + Oxidized thioredoxin  (cytosol)
   Genes: WP_003641528.1 or WP_003642657.1 or WP_003643543.1 or (WP_003640950.1 and WP_003643938.1)

80. Deoxyguanylate kinase (dGMP:ATP), EC 2.7.4.12, 2.7.4.13, 2.7.4.8
   ATP + DGMP <-> ADP + DGDP  (cytosol)
   Genes: WP_011101185.1

81. Nucleoside-diphosphate kinase (ATP:dGDP), EC 2.7.4.6
   ATP + DGDP <-> ADP + DGTP  (cytosol)
   Genes: WP_011100930.1

82. Nucleoside triphosphate pyrophosphorylase (dgtp), EC 3.6.1.-, 3.6.1.19, 3.6.1.9
   DGTP + H2O -> DGMP + H+ + Diphosphate  (cytosol)
   Genes: WP_060683810.1

83. 5'-nucleotidase (dGMP), EC 3.1.3.5, 3.1.3.89
   DGMP + H2O -> Deoxyguanosine + Phosphate  (cytosol)
   Genes: WP_011102148.1

84. Ribonucleoside-diphosphate reductase (UDP), EC 1.17.4.1
   Reduced thioredoxin + UDP -> DUDP + H2O + Oxidized thioredoxin  (cytosol)
   Genes: WP_003641528.1 or WP_003642657.1 or WP_003643543.1 or (WP_003640950.1 and WP_003643938.1)

85. Ribonucleoside triphosphate reductase  ATP, EC 1.17.4.2
   ATP + Reduced thioredoxin -> DATP + H2O + Oxidized thioredoxin  (cytosol)
   Genes: WP_003642628.1 or WP_003644787.1 or WP_003644788.1

86. Ribonucleoside-triphosphate reductase (ATP) (flavodoxin)
   ATP + Flavodoxin (reduced) - obsolete -> DATP + Flavodoxin (oxidized) - obsolete + H2O  (cytosol)
   Genes: WP_003642531.1 or WP_011101423.1

87. Ribonucleoside triphosphate reductase  GTP, EC 1.17.4.2
   GTP + Reduced thioredoxin -> DGTP + H2O + Oxidized thioredoxin  (cytosol)
   Genes: WP_003642628.1 or WP_003644787.1 or WP_003644788.1

88. Ribonucleoside-triphosphate reductase (GTP) (flavodoxin)
   Flavodoxin (reduced) - obsolete + GTP -> DGTP + Flavodoxin (oxidized) - obsolete + H2O  (cytosol)
   Genes: WP_003642531.1 or WP_011101423.1

Genes: WP_003640954.1, WP_011102113.1, WP_003644093.1, WP_011101433.1, WP_003644606.1, WP_003645055.1, WP_011100891.1, WP_011101012.1, WP_003640768.1, WP_003642030.1, WP_003644211.1, WP_003640313.1, WP_003640590.1, WP_011101185.1, WP_011101140.1, WP_003644660.1, WP_011100895.1, WP_011101073.1, WP_003640361.1, WP_003642201.1, WP_011102009.1, WP_011102291.1, WP_003642086.1, WP_011100977.1, WP_011101926.1, WP_011100930.1, WP_003640290.1, WP_003640740.1, WP_011101948.1, WP_011102148.1, WP_011101507.1, WP_003641141.1, WP_003645499.1, WP_011101641.1, WP_003640798.1, WP_011100870.1, WP_060683810.1, WP_003641531.1, WP_003643483.1, WP_003642475.1, WP_003643965.1, WP_011101018.1, WP_003641528.1, WP_003642657.1, WP_003643543.1, WP_003640950.1, WP_003643938.1, WP_003642628.1, WP_003644787.1, WP_003644788.1, WP_003642531.1, WP_011101423.1, WP_003640579.1, WP_003640737.1, WP_003639227.1, WP_003639428.1, WP_003644388.1, WP_003641976.1, WP_003641335.1